One subsystem of Skeletal Muscle ['T1(81405)'] (ACabbia/tissueModels-distance), a genome-scale metabolic model of an organism or community that the file does not name: 8 reactions and 100 genes.
The model file names no subsystems; reactions are grouped by the subsystem or pathway that their identifiers have in BiGG, VMH, KEGG or MetaCyc, so a group may be only a fragment of its pathway.

1. inorganic diphosphatase, EC 3.6.1.1
   water + diphosphate(3-) -> proton + 2 hydrogenphosphate  (mitochondrion)
   Genes: HGNC:28883

2. thioredoxin reductase (NADPH), EC 1.6.4.5, 1.8.1.9
   proton + NADPH(4-) + thioredoxin disulfide -> NADP(3-) + thioredoxin  (cytoplasm)
   Genes: HGNC:12437

3. ATP synthase (four protons for one ATP), EC 3.6.3.14
   ADP(3-) [mitochondrion] + 4 proton [mitochondrial intermembrane space] + hydrogenphosphate [mitochondrion] -> ATP(4-) [mitochondrion] + water [mitochondrion] + 3 proton [mitochondrion]
   Genes: (HGNC:13213 and HGNC:14247 and HGNC:18799 and HGNC:8016 and HGNC:823 and HGNC:830 and HGNC:833 and HGNC:837 and HGNC:838 and HGNC:840 and HGNC:842 and HGNC:845 and HGNC:846 and HGNC:847 and HGNC:848 and HGNC:850) or (HGNC:14247 and HGNC:8016 and HGNC:823 and HGNC:830 and HGNC:833 and HGNC:837 and HGNC:838 and HGNC:840 and HGNC:841 and HGNC:845 and HGNC:846 and HGNC:847 and HGNC:848) or (HGNC:14247 and HGNC:8016 and HGNC:823 and HGNC:830 and HGNC:833 and HGNC:837 and HGNC:838 and HGNC:840 and HGNC:842 and HGNC:845 and HGNC:846 and HGNC:847 and HGNC:848) or (HGNC:14247 and HGNC:8016 and HGNC:823 and HGNC:830 and HGNC:833 and HGNC:837 and HGNC:838 and HGNC:840 and HGNC:843 and HGNC:845 and HGNC:846 and HGNC:847 and HGNC:848)

4. Complex II reaction for respiratory chain
   FADH2(2-) + coenzyme Q10 -> FAD + ubiquinol-10  (mitochondrion)
   Genes: (HGNC:3481 and HGNC:3482 and HGNC:3483) or (HGNC:3481 and HGNC:3482)

5. ubiquinol-6 cytochrome c reductase, Complex III
   2 ferricytochrome c [mitochondrion] + 2 proton [mitochondrion] + ubiquinol-10 [mitochondrion] -> 2 ferrocytochrome c [mitochondrion] + 4 proton [mitochondrial intermembrane space] + coenzyme Q10 [mitochondrion]
   Genes: HGNC:12582 and HGNC:12585 and HGNC:12586 and HGNC:12587 and HGNC:12590 and HGNC:2579 and HGNC:29594 and HGNC:30862 and HGNC:30863 and HGNC:7427

6. cytochrome c oxidase, mitochondrial Complex IV
   4 ferrocytochrome c [mitochondrion] + 7.9 proton [mitochondrion] + dioxygen [mitochondrion] -> 4 ferricytochrome c [mitochondrion] + 2 water [mitochondrion] + 4 proton [mitochondrial intermembrane space]
   Genes: HGNC:16232 and HGNC:2265 and HGNC:2267 and HGNC:2269 and HGNC:2277 and HGNC:2279 and HGNC:2280 and HGNC:2285 and HGNC:2287 and HGNC:2288 and HGNC:2289 and HGNC:2291 and HGNC:2292 and HGNC:2294 and HGNC:24380 and HGNC:24381 and HGNC:24382 and HGNC:7419 and HGNC:7421 and HGNC:7422

7. NADH dehydrogenase, mitochondrial
   5 proton [mitochondrion] + NADH(2-) [mitochondrion] + coenzyme Q10 [mitochondrion] -> 4 proton [mitochondrial intermembrane space] + NAD(1-) [mitochondrion] + ubiquinol-10 [mitochondrion]
   Genes: (HGNC:17194 and HGNC:20371 and HGNC:20372 and HGNC:23987 and HGNC:30242 and HGNC:7455 and HGNC:7456 and HGNC:7458 and HGNC:7459 and HGNC:7460 and HGNC:7461 and HGNC:7462 and HGNC:7683 and HGNC:7684 and HGNC:7685 and HGNC:7686 and HGNC:7687 and HGNC:7688 and HGNC:7690 and HGNC:7691 and HGNC:7692 and HGNC:7693 and HGNC:7694 and HGNC:7695 and HGNC:7696 and HGNC:7697 and HGNC:7698 and HGNC:7699 and HGNC:7700 and HGNC:7701 and HGNC:7702 and HGNC:7703 and HGNC:7704 and HGNC:7705 and HGNC:7706 and HGNC:7707 and HGNC:7708 and HGNC:7710 and HGNC:7711 and HGNC:7712 and HGNC:7713 and HGNC:7714 and HGNC:7715 and HGNC:7716 and HGNC:7717 and HGNC:7719) or (HGNC:17194 and HGNC:20371 and HGNC:23987 and HGNC:30242 and HGNC:7455 and HGNC:7456 and HGNC:7458 and HGNC:7459 and HGNC:7460 and HGNC:7461 and HGNC:7462 and HGNC:7683 and HGNC:7684 and HGNC:7685 and HGNC:7686 and HGNC:7687 and HGNC:7688 and HGNC:7690 and HGNC:7691 and HGNC:7692 and HGNC:7693 and HGNC:7694 and HGNC:7695 and HGNC:7696 and HGNC:7697 and HGNC:7698 and HGNC:7699 and HGNC:7700 and HGNC:7701 and HGNC:7702 and HGNC:7703 and HGNC:7704 and HGNC:7705 and HGNC:7706 and HGNC:7707 and HGNC:7708 and HGNC:7710 and HGNC:7711 and HGNC:7712 and HGNC:7713 and HGNC:7714 and HGNC:7715 and HGNC:7716 and HGNC:7717 and HGNC:7719)

8. sn-Glycerol-3-phosphate:(acceptor) 2-oxidoreductase Glycerophospholipid metabolism EC:1.1.5.3
   sn-glycerol 3-phosphate(2-) + coenzyme Q10 -> glycerone phosphate(2-) + ubiquinol-10  (mitochondrion)
   Genes: HGNC:4456

Genes: HGNC:28883, HGNC:12437, HGNC:3481, HGNC:3482, HGNC:3483, HGNC:13213, HGNC:14247, HGNC:18799, HGNC:8016, HGNC:823, HGNC:830, HGNC:833, HGNC:837, HGNC:838, HGNC:840, HGNC:842, HGNC:845, HGNC:846, HGNC:847, HGNC:848, HGNC:850, HGNC:841, HGNC:843, HGNC:12582, HGNC:12585, HGNC:12586, HGNC:12587, HGNC:12590, HGNC:2579, HGNC:29594, HGNC:30862, HGNC:30863, HGNC:7427, HGNC:17194, HGNC:20371, HGNC:20372, HGNC:23987, HGNC:30242, HGNC:7455, HGNC:7456, HGNC:7458, HGNC:7459, HGNC:7460, HGNC:7461, HGNC:7462, HGNC:7683, HGNC:7684, HGNC:7685, HGNC:7686, HGNC:7687, HGNC:7688, HGNC:7690, HGNC:7691, HGNC:7692, HGNC:7693, HGNC:7694, HGNC:7695, HGNC:7696, HGNC:7697, HGNC:7698, HGNC:7699, HGNC:7700, HGNC:7701, HGNC:7702, HGNC:7703, HGNC:7704, HGNC:7705, HGNC:7706, HGNC:7707, HGNC:7708, HGNC:7710, HGNC:7711, HGNC:7712, HGNC:7713, HGNC:7714, HGNC:7715, HGNC:7716, HGNC:7717, HGNC:7719, HGNC:4456, HGNC:16232, HGNC:2265, HGNC:2267, HGNC:2269, HGNC:2277, HGNC:2279, HGNC:2280, HGNC:2285, HGNC:2287, HGNC:2288, HGNC:2289, HGNC:2291, HGNC:2292, HGNC:2294, HGNC:24380, HGNC:24381, HGNC:24382, HGNC:7419, HGNC:7421, HGNC:7422

Subsystem: Oxidative Phosphorylation